Pathway: Fatty acid metabolism - Aquirufa nivalisilvae
KEGG pathway psez01212
Organism: Aquirufa nivalisilvae (Prokaryotes > Bacteria > Bacteroidota > Aquirufa)
The steps and any description are KEGG's general ones. This genome's genes are matched to them by orthology.
Class: Pathway map

[Fatty acid biosynthesis, elongation (module M00083, complete in this genome)]
Step 1: Acetyl-[acyl-carrier protein] + Malonyl-[acyl-carrier protein] => Acetoacetyl-[acp]. Acetyl-[acyl-carrier protein] + Malonyl-[acyl-carrier protein] <=> Acetoacetyl-[acp] + CO2 + Acyl-carrier protein (R04355, EC 2.3.1.179). Catalysed by 3-oxoacyl-[acyl-carrier-protein] synthase II: fabF (HME7025_00891).
Step 2: Acetoacetyl-[acp] => (3R)-3-Hydroxybutanoyl-[acyl-carrier protein]. (3R)-3-Hydroxybutanoyl-[acyl-carrier protein] + NADP+ <=> Acetoacetyl-[acp] + NADPH + H+ (R04533, EC 1.1.1.100). Catalysed by 3-oxoacyl-[acyl-carrier protein] reductase: lra1 (HME7025_01329).
Step 3: (3R)-3-Hydroxybutanoyl-[acyl-carrier protein] => But-2-enoyl-[acyl-carrier protein]. (3R)-3-Hydroxybutanoyl-[acyl-carrier protein] <=> But-2-enoyl-[acyl-carrier protein] + H2O (R04428, EC 4.2.1.59). Catalysed by UDP-3-O-[3-hydroxymyristoyl] N-acetylglucosamine deacetylase / 3-hydroxyacyl-[acyl-carrier-protein] dehydratase: lpxC (HME7025_01294).
Step 4: But-2-enoyl-[acyl-carrier protein] => Butyryl-[acp]. Butyryl-[acp] + NAD+ <=> But-2-enoyl-[acyl-carrier protein] + NADH + H+ (R04429, EC 1.3.1.9). Catalysed by enoyl-[acyl-carrier protein] reductase I: fabI (HME7025_02163). Alternatively: Butyryl-[acp] + NADP+ <=> But-2-enoyl-[acyl-carrier protein] + NADPH + H+ (R04430, EC 1.3.1.10). Catalysed by enoyl-[acyl-carrier protein] reductase I: fabI.
Step 5: Butyryl-[acp] + Malonyl-[acyl-carrier protein] => 3-Oxohexanoyl-[acp]. Butyryl-[acp] + Malonyl-[acyl-carrier protein] <=> 3-Oxohexanoyl-[acp] + CO2 + Acyl-carrier protein (R04952, EC 2.3.1.179). Catalysed by 3-oxoacyl-[acyl-carrier-protein] synthase II: fabF.
Step 6: 3-Oxohexanoyl-[acp] => (3R)-3-Hydroxyhexanoyl-[acyl-carrier protein]. (3R)-3-Hydroxyhexanoyl-[acyl-carrier protein] + NADP+ <=> 3-Oxohexanoyl-[acp] + NADPH + H+ (R04953, EC 1.1.1.100). Catalysed by 3-oxoacyl-[acyl-carrier protein] reductase: lra1.
Step 7: (3R)-3-Hydroxyhexanoyl-[acyl-carrier protein] => trans-Hex-2-enoyl-[acp]. (3R)-3-Hydroxyhexanoyl-[acyl-carrier protein] <=> trans-Hex-2-enoyl-[acp] + H2O (R04954, EC 4.2.1.59). Catalysed by UDP-3-O-[3-hydroxymyristoyl] N-acetylglucosamine deacetylase / 3-hydroxyacyl-[acyl-carrier-protein] dehydratase: lpxC.
Step 8: trans-Hex-2-enoyl-[acp] => Hexanoyl-[acp]. Hexanoyl-[acp] + NAD+ <=> trans-Hex-2-enoyl-[acp] + NADH + H+ (R04955, EC 1.3.1.9). Catalysed by enoyl-[acyl-carrier protein] reductase I: fabI. Alternatively: Hexanoyl-[acp] + NADP+ <=> trans-Hex-2-enoyl-[acp] + NADPH + H+ (R04956, EC 1.3.1.10). Catalysed by enoyl-[acyl-carrier protein] reductase I: fabI.
Step 9: Hexanoyl-[acp] + Malonyl-[acyl-carrier protein] => 3-Oxooctanoyl-[acp]. Hexanoyl-[acp] + Malonyl-[acyl-carrier protein] <=> 3-Oxooctanoyl-[acp] + CO2 + Acyl-carrier protein (R04957, EC 2.3.1.179). Catalysed by 3-oxoacyl-[acyl-carrier-protein] synthase II: fabF.
Step 10: 3-Oxooctanoyl-[acp] => (3R)-3-Hydroxyoctanoyl-[acyl-carrier protein]. (3R)-3-Hydroxyoctanoyl-[acyl-carrier protein] + NADP+ <=> 3-Oxooctanoyl-[acp] + NADPH + H+ (R04536, EC 1.1.1.100). Catalysed by 3-oxoacyl-[acyl-carrier protein] reductase: lra1.
Step 11: (3R)-3-Hydroxyoctanoyl-[acyl-carrier protein] => trans-Oct-2-enoyl-[acp]. (3R)-3-Hydroxyoctanoyl-[acyl-carrier protein] <=> trans-Oct-2-enoyl-[acp] + H2O (R04537, EC 4.2.1.59). Catalysed by UDP-3-O-[3-hydroxymyristoyl] N-acetylglucosamine deacetylase / 3-hydroxyacyl-[acyl-carrier-protein] dehydratase: lpxC.
Step 12: trans-Oct-2-enoyl-[acp] => Octanoyl-[acp]. Octanoyl-[acp] + NAD+ <=> trans-Oct-2-enoyl-[acp] + NADH + H+ (R04958, EC 1.3.1.9). Catalysed by enoyl-[acyl-carrier protein] reductase I: fabI. Alternatively: Octanoyl-[acp] + NADP+ <=> trans-Oct-2-enoyl-[acp] + NADPH + H+ (R04959, EC 1.3.1.10). Catalysed by enoyl-[acyl-carrier protein] reductase I: fabI.
Step 13: Octanoyl-[acp] + Malonyl-[acyl-carrier protein] => 3-Oxodecanoyl-[acp]. Octanoyl-[acp] + Malonyl-[acyl-carrier protein] <=> 3-Oxodecanoyl-[acp] + CO2 + Acyl-carrier protein (R04960, EC 2.3.1.179). Catalysed by 3-oxoacyl-[acyl-carrier-protein] synthase II: fabF.
Step 14: 3-Oxodecanoyl-[acp] => (3R)-3-Hydroxydecanoyl-[acyl-carrier protein]. (3R)-3-Hydroxydecanoyl-[acyl-carrier protein] + NADP+ <=> 3-Oxodecanoyl-[acp] + NADPH (R04534, EC 1.1.1.100). Catalysed by 3-oxoacyl-[acyl-carrier protein] reductase: lra1.
Step 15: (3R)-3-Hydroxydecanoyl-[acyl-carrier protein] => trans-Dec-2-enoyl-[acp]. (3R)-3-Hydroxydecanoyl-[acyl-carrier protein] <=> trans-Dec-2-enoyl-[acp] + H2O (R04535, EC 4.2.1.59). Catalysed by UDP-3-O-[3-hydroxymyristoyl] N-acetylglucosamine deacetylase / 3-hydroxyacyl-[acyl-carrier-protein] dehydratase: lpxC.
Step 16: trans-Dec-2-enoyl-[acp] => Decanoyl-[acp]. Decanoyl-[acp] + NAD+ <=> trans-Dec-2-enoyl-[acp] + NADH + H+ (R04961, EC 1.3.1.9). Catalysed by enoyl-[acyl-carrier protein] reductase I: fabI. Alternatively: Decanoyl-[acp] + NADP+ <=> trans-Dec-2-enoyl-[acp] + NADPH + H+ (R04962, EC 1.3.1.10). Catalysed by enoyl-[acyl-carrier protein] reductase I: fabI.
Step 17: Decanoyl-[acp] + Malonyl-[acyl-carrier protein] => 3-Oxododecanoyl-[acp]. Decanoyl-[acp] + Malonyl-[acyl-carrier protein] <=> 3-Oxododecanoyl-[acp] + CO2 + Acyl-carrier protein (R04963, EC 2.3.1.179). Catalysed by 3-oxoacyl-[acyl-carrier-protein] synthase II: fabF.
Step 18: 3-Oxododecanoyl-[acp] => (3R)-3-Hydroxydodecanoyl-[acyl-carrier protein]. (3R)-3-Hydroxydodecanoyl-[acyl-carrier protein] + NADP+ <=> 3-Oxododecanoyl-[acp] + NADPH + H+ (R04964, EC 1.1.1.100). Catalysed by 3-oxoacyl-[acyl-carrier protein] reductase: lra1.
Step 19: (3R)-3-Hydroxydodecanoyl-[acyl-carrier protein] => trans-Dodec-2-enoyl-[acp]. (3R)-3-Hydroxydodecanoyl-[acyl-carrier protein] <=> trans-Dodec-2-enoyl-[acp] + H2O (R04965, EC 4.2.1.59). Catalysed by UDP-3-O-[3-hydroxymyristoyl] N-acetylglucosamine deacetylase / 3-hydroxyacyl-[acyl-carrier-protein] dehydratase: lpxC.
Step 20: trans-Dodec-2-enoyl-[acp] => Dodecanoyl-[acyl-carrier protein]. Dodecanoyl-[acyl-carrier protein] + NAD+ <=> trans-Dodec-2-enoyl-[acp] + NADH + H+ (R04724, EC 1.3.1.9). Catalysed by enoyl-[acyl-carrier protein] reductase I: fabI. Alternatively: Dodecanoyl-[acyl-carrier protein] + NADP+ <=> trans-Dodec-2-enoyl-[acp] + NADPH + H+ (R04725, EC 1.3.1.10). Catalysed by enoyl-[acyl-carrier protein] reductase I: fabI.
Step 21: Dodecanoyl-[acyl-carrier protein] + Malonyl-[acyl-carrier protein] => 3-Oxotetradecanoyl-[acp]. Dodecanoyl-[acyl-carrier protein] + Malonyl-[acyl-carrier protein] <=> 3-Oxotetradecanoyl-[acp] + CO2 + Acyl-carrier protein (R04726, EC 2.3.1.179). Catalysed by 3-oxoacyl-[acyl-carrier-protein] synthase II: fabF.
Step 22: 3-Oxotetradecanoyl-[acp] => (3R)-3-Hydroxytetradecanoyl-[acyl-carrier protein]. (3R)-3-Hydroxytetradecanoyl-[acyl-carrier protein] + NADP+ <=> 3-Oxotetradecanoyl-[acp] + NADPH + H+ (R04566, EC 1.1.1.100). Catalysed by 3-oxoacyl-[acyl-carrier protein] reductase: lra1.
Step 23: (3R)-3-Hydroxytetradecanoyl-[acyl-carrier protein] => trans-Tetradec-2-enoyl-[acp]. (3R)-3-Hydroxytetradecanoyl-[acyl-carrier protein] <=> trans-Tetradec-2-enoyl-[acp] + H2O (R04568, EC 4.2.1.59). Catalysed by UDP-3-O-[3-hydroxymyristoyl] N-acetylglucosamine deacetylase / 3-hydroxyacyl-[acyl-carrier-protein] dehydratase: lpxC.
Step 24: trans-Tetradec-2-enoyl-[acp] => Tetradecanoyl-[acp]. Tetradecanoyl-[acp] + NAD+ <=> trans-Tetradec-2-enoyl-[acp] + NADH + H+ (R04966, EC 1.3.1.9). Catalysed by enoyl-[acyl-carrier protein] reductase I: fabI. Alternatively: Tetradecanoyl-[acp] + NADP+ <=> trans-Tetradec-2-enoyl-[acp] + NADPH + H+ (R04967, EC 1.3.1.10). Catalysed by enoyl-[acyl-carrier protein] reductase I: fabI.
Step 25: Tetradecanoyl-[acp] + Malonyl-[acyl-carrier protein] => 3-Oxohexadecanoyl-[acp]. Tetradecanoyl-[acp] + Malonyl-[acyl-carrier protein] <=> 3-Oxohexadecanoyl-[acp] + CO2 + Acyl-carrier protein (R04968, EC 2.3.1.179). Catalysed by 3-oxoacyl-[acyl-carrier-protein] synthase II: fabF.
Step 26: 3-Oxohexadecanoyl-[acp] => (3R)-3-Hydroxypalmitoyl-[acyl-carrier protein]. (3R)-3-Hydroxypalmitoyl-[acyl-carrier protein] + NADP+ <=> 3-Oxohexadecanoyl-[acp] + NADPH + H+ (R04543, EC 1.1.1.100). Catalysed by 3-oxoacyl-[acyl-carrier protein] reductase: lra1.
Step 27: (3R)-3-Hydroxypalmitoyl-[acyl-carrier protein] => trans-Hexadec-2-enoyl-[acp]. (3R)-3-Hydroxypalmitoyl-[acyl-carrier protein] <=> trans-Hexadec-2-enoyl-[acp] + H2O (R04544, EC 4.2.1.59). Catalysed by UDP-3-O-[3-hydroxymyristoyl] N-acetylglucosamine deacetylase / 3-hydroxyacyl-[acyl-carrier-protein] dehydratase: lpxC.
Step 28: trans-Hexadec-2-enoyl-[acp] => Hexadecanoyl-[acp]. Hexadecanoyl-[acp] + NAD+ <=> trans-Hexadec-2-enoyl-[acp] + NADH + H+ (R04969, EC 1.3.1.9). Catalysed by enoyl-[acyl-carrier protein] reductase I: fabI. Alternatively: Hexadecanoyl-[acp] + NADP+ <=> trans-Hexadec-2-enoyl-[acp] + NADPH + H+ (R04970, EC 1.3.1.10). Catalysed by enoyl-[acyl-carrier protein] reductase I: fabI.

[Fatty acid biosynthesis, initiation (module M00082, complete in this genome)]
Step 1: Acetyl-CoA => Malonyl-CoA. ATP + Acetyl-CoA + HCO3- <=> ADP + Orthophosphate + Malonyl-CoA (R00742, EC 6.4.1.2). Catalysed by acetyl-CoA carboxylase, biotin carboxylase subunit: accC (HME7025_00616); acetyl-CoA carboxylase carboxyl transferase subunit alpha: accA (HME7025_01343); acetyl-CoA carboxylase carboxyl transferase subunit beta: accD (HME7025_00579); acetyl-CoA carboxylase biotin carboxyl carrier protein: HME7025_00617.
Step 2: Malonyl-CoA => Malonyl-[acyl-carrier protein]. Malonyl-CoA + Acyl-carrier protein <=> CoA + Malonyl-[acyl-carrier protein] (R01626, EC 2.3.1.39). Catalysed by [acyl-carrier-protein] S-malonyltransferase: fabD (HME7025_00902).
Step 3: From the substrate of step 1: Acetyl-CoA => Acetyl-[acyl-carrier protein]. Reaction R01624. No gene is listed for this step.
Step 4: Acetyl-[acyl-carrier protein] + Malonyl-[acyl-carrier protein] => Acetoacetyl-[acp]. Reaction R04355 (fabF), as in step 1 of module M00083.
- Alternative to steps 3-4: Acetyl-CoA + Malonyl-[acyl-carrier protein] => Acetoacetyl-[acp]. Acetyl-CoA + Malonyl-[acyl-carrier protein] <=> Acetoacetyl-[acp] + CoA + CO2 (R10707, EC 2.3.1.180). Catalysed by 3-oxoacyl-[acyl-carrier-protein] synthase III: fabH (HME7025_00619).

[beta-Oxidation (module M00087, partly present)]
Step 1: Palmitoyl-CoA => trans-Hexadec-2-enoyl-CoA. Palmitoyl-CoA + FAD <=> trans-Hexadec-2-enoyl-CoA + FADH2 (R01279, EC 1.3.8.7). Catalysed by acyl-CoA dehydrogenase: HME7025_01569.
Step 2: trans-Hexadec-2-enoyl-CoA <=> (S)-3-Hydroxyhexadecanoyl-CoA. Reaction R04738. No gene is listed for this step.
Step 3: (S)-3-Hydroxyhexadecanoyl-CoA <=> 3-Oxopalmitoyl-CoA. (S)-3-Hydroxyhexadecanoyl-CoA + NAD+ <=> 3-Oxopalmitoyl-CoA + NADH + H+ (R04737, EC 1.1.1.35). Catalysed by 3-hydroxyacyl-CoA dehydrogenase: fadN (HME7025_02140).
Step 4: 3-Oxopalmitoyl-CoA <=> Tetradecanoyl-CoA + Acetyl-CoA. Tetradecanoyl-CoA + Acetyl-CoA <=> CoA + 3-Oxopalmitoyl-CoA (R03991, EC 2.3.1.16). Catalysed by acetyl-CoA acyltransferase: fadA (HME7025_02141).
Step 5: Tetradecanoyl-CoA => trans-Tetradec-2-enoyl-CoA. Tetradecanoyl-CoA + FAD <=> trans-Tetradec-2-enoyl-CoA + FADH2 (R03990, EC 1.3.8.7). Catalysed by acyl-CoA dehydrogenase: HME7025_01569.
Step 6: trans-Tetradec-2-enoyl-CoA <=> (S)-3-Hydroxytetradecanoyl-CoA. Reaction R04740. No gene is listed for this step.
Step 7: (S)-3-Hydroxytetradecanoyl-CoA <=> 3-Oxotetradecanoyl-CoA. (S)-3-Hydroxytetradecanoyl-CoA + NAD+ <=> 3-Oxotetradecanoyl-CoA + NADH (R04739, EC 1.1.1.35). Catalysed by 3-hydroxyacyl-CoA dehydrogenase: fadN.
Step 8: 3-Oxotetradecanoyl-CoA <=> Lauroyl-CoA + Acetyl-CoA. Lauroyl-CoA + Acetyl-CoA <=> CoA + 3-Oxotetradecanoyl-CoA (R03858, EC 2.3.1.16). Catalysed by acetyl-CoA acyltransferase: fadA.
Step 9: Lauroyl-CoA => 2-trans-Dodecenoyl-CoA. Lauroyl-CoA + FAD <=> 2-trans-Dodecenoyl-CoA + FADH2 (R03857, EC 1.3.8.7). Catalysed by acyl-CoA dehydrogenase: HME7025_01569.
Step 10: 2-trans-Dodecenoyl-CoA <=> (S)-3-Hydroxydodecanoyl-CoA. Reaction R04170. No gene is listed for this step.
Step 11: (S)-3-Hydroxydodecanoyl-CoA <=> 3-Oxododecanoyl-CoA. (S)-3-Hydroxydodecanoyl-CoA + NAD+ <=> 3-Oxododecanoyl-CoA + NADH + H+ (R04741, EC 1.1.1.35). Catalysed by 3-hydroxyacyl-CoA dehydrogenase: fadN.
Step 12: 3-Oxododecanoyl-CoA <=> Decanoyl-CoA + Acetyl-CoA. Decanoyl-CoA + Acetyl-CoA <=> CoA + 3-Oxododecanoyl-CoA (R04742, EC 2.3.1.16). Catalysed by acetyl-CoA acyltransferase: fadA.
Step 13: Decanoyl-CoA => trans-Dec-2-enoyl-CoA. Decanoyl-CoA + FAD <=> trans-Dec-2-enoyl-CoA + FADH2 (R04754, EC 1.3.8.7). Catalysed by acyl-CoA dehydrogenase: HME7025_01569.
Step 14: trans-Dec-2-enoyl-CoA <=> (S)-Hydroxydecanoyl-CoA. Reaction R04744. No gene is listed for this step.
Step 15: (S)-Hydroxydecanoyl-CoA <=> 3-Oxodecanoyl-CoA. (S)-Hydroxydecanoyl-CoA + NAD+ <=> 3-Oxodecanoyl-CoA + NADH + H+ (R04743, EC 1.1.1.35). Catalysed by 3-hydroxyacyl-CoA dehydrogenase: fadN.
Step 16: 3-Oxodecanoyl-CoA <=> Octanoyl-CoA + Acetyl-CoA. Octanoyl-CoA + Acetyl-CoA <=> CoA + 3-Oxodecanoyl-CoA (R03778, EC 2.3.1.16). Catalysed by acetyl-CoA acyltransferase: fadA.
Step 17: Octanoyl-CoA => trans-Oct-2-enoyl-CoA. Octanoyl-CoA + FAD <=> trans-Oct-2-enoyl-CoA + FADH2 (R03777, EC 1.3.8.7). Catalysed by acyl-CoA dehydrogenase: HME7025_01569.
Step 18: trans-Oct-2-enoyl-CoA <=> (S)-3-Hydroxyoctanoyl-CoA. Reaction R04746. No gene is listed for this step.
Step 19: (S)-3-Hydroxyoctanoyl-CoA <=> 3-Oxooctanoyl-CoA. (S)-3-Hydroxyoctanoyl-CoA + NAD+ <=> 3-Oxooctanoyl-CoA + NADH + H+ (R04745, EC 1.1.1.35). Catalysed by 3-hydroxyacyl-CoA dehydrogenase: fadN.
Step 20: 3-Oxooctanoyl-CoA <=> Hexanoyl-CoA + Acetyl-CoA. Hexanoyl-CoA + Acetyl-CoA <=> CoA + 3-Oxooctanoyl-CoA (R04747, EC 2.3.1.16). Catalysed by acetyl-CoA acyltransferase: fadA.
Step 21: Hexanoyl-CoA => trans-Hex-2-enoyl-CoA. Hexanoyl-CoA + FAD <=> trans-Hex-2-enoyl-CoA + FADH2 (R04751, EC 1.3.8.7). Catalysed by acyl-CoA dehydrogenase: HME7025_01569.
Step 22: trans-Hex-2-enoyl-CoA <=> (S)-Hydroxyhexanoyl-CoA. Reaction R04749. No gene is listed for this step.
Step 23: (S)-Hydroxyhexanoyl-CoA <=> 3-Oxohexanoyl-CoA. (S)-Hydroxyhexanoyl-CoA + NAD+ <=> 3-Oxohexanoyl-CoA + NADH + H+ (R04748, EC 1.1.1.35). Catalysed by 3-hydroxyacyl-CoA dehydrogenase: fadN.
Step 24: 3-Oxohexanoyl-CoA <=> Butanoyl-CoA + Acetyl-CoA. Acetyl-CoA + Butanoyl-CoA <=> CoA + 3-Oxohexanoyl-CoA (R01177, EC 2.3.1.16). Catalysed by acetyl-CoA acyltransferase: fadA.
Step 25: Butanoyl-CoA <=> Crotonoyl-CoA. Butanoyl-CoA + FAD <=> FADH2 + Crotonoyl-CoA (R01175, EC 1.3.8.7). Catalysed by acyl-CoA dehydrogenase: HME7025_01569.
Step 26: Crotonoyl-CoA <=> (S)-3-Hydroxybutanoyl-CoA. Reaction R03026. No gene is listed for this step.
Step 27: (S)-3-Hydroxybutanoyl-CoA <=> Acetoacetyl-CoA. (S)-3-Hydroxybutanoyl-CoA + NAD+ <=> Acetoacetyl-CoA + NADH + H+ (R01975, EC 1.1.1.35). Catalysed by 3-hydroxyacyl-CoA dehydrogenase: fadN.
Step 28: Acetoacetyl-CoA <=> Acetyl-CoA. 2 Acetyl-CoA <=> CoA + Acetoacetyl-CoA (R00238, EC 2.3.1.16). Catalysed by acetyl-CoA acyltransferase: fadA.

[Further reactions]
- Hexadecanoic acid => Palmitoyl-CoA. ATP + Hexadecanoic acid + CoA <=> AMP + Palmitoyl-CoA + Diphosphate (R01280, EC 6.2.1.3). Catalysed by long-chain-fatty-acid---CoA ligase: acsL (HME7025_00030), HME7025_00990.
- Hexadecanoyl-[acp] => 3-Oxostearoyl-[acp]. Hexadecanoyl-[acp] + Malonyl-[acyl-carrier protein] <=> 3-Oxostearoyl-[acp] + Acyl-carrier protein + CO2 (R07762, EC 2.3.1.179). Catalysed by 3-oxoacyl-[acyl-carrier-protein] synthase II: fabF.
- 3-Oxostearoyl-[acp] => (3R)-3-Hydroxyoctadecanoyl-[acyl-carrier protein]. 3-Oxostearoyl-[acp] + NADPH + H+ <=> (3R)-3-Hydroxyoctadecanoyl-[acyl-carrier protein] + NADP+ (R07763, EC 1.1.1.100). Catalysed by 3-oxoacyl-[acyl-carrier protein] reductase: lra1.
- (2E)-Octadecenoyl-[acp] => Octadecanoyl-[acyl-carrier protein]. (2E)-Octadecenoyl-[acp] + NADH + H+ <=> Octadecanoyl-[acyl-carrier protein] + NAD+ (R07765, EC 1.3.1.9). Catalysed by enoyl-[acyl-carrier protein] reductase I: fabI.
- Links Octadecanoyl-[acyl-carrier protein] and Oleoyl-[acyl-carrier protein]. Octadecanoyl-[acyl-carrier protein] + 2 Reduced ferredoxin + Oxygen + 2 H+ <=> Oleoyl-[acyl-carrier protein] + 2 Oxidized ferredoxin + 2 H2O (R03370, EC 1.14.19.2). Catalysed by acyl-[acyl-carrier protein] desaturase: HME7025_00996.
- Links Stearoyl-CoA and Oleoyl-CoA. Stearoyl-CoA + 2 Ferrocytochrome b5 + Oxygen + 2 H+ <=> Oleoyl-CoA + 2 Ferricytochrome b5 + 2 H2O (R02222, EC 1.14.19.1). Catalysed by stearoyl-CoA desaturase (Delta-9 desaturase): desC (HME7025_01517).
- Malonate => Malonyl-CoA. ATP + Malonate + CoA <=> AMP + Diphosphate + Malonyl-CoA (R12300, EC 6.2.1.76, 6.2.1.-). Catalysed by malonyl-CoA/methylmalonyl-CoA synthetase: HME7025_02662.

[Modules complete in this genome]
- beta-Oxidation, acyl-CoA synthesis (M00086)
- Fatty acid biosynthesis, initiation (M00082)
- Fatty acid biosynthesis, elongation (M00083)
